One subsystem of EMBL GEMs Novosphingobium barchaimii NS277, a genome-scale metabolic model of Novosphingobium barchaimii NS277: 3 reactions and 2 genes.
The model file names no subsystems; reactions are grouped by the subsystem or pathway that their identifiers have in BiGG, VMH, KEGG or MetaCyc, so a group may be only a fragment of its pathway.

1. Decaprenyl synthase, EC 2.5.1.91
   Farnesyl diphosphate + 7 Isopentenyl diphosphate -> 7 Diphosphate + All trans Decaprenyl diphosphate  (cytosol)
   Genes: WP_058735998.1

2. Undecaprenyl-diphosphate synthase
   Isopentenyl diphosphate + All trans Decaprenyl diphosphate -> Diphosphate + Undecaprenyl diphosphate  (cytosol)
   Genes: WP_058735998.1

3. 2C-methyl-D-erythritol 2,4 cyclodiphosphate dehydratase
   2-C-methyl-D-erythritol 2,4-cyclodiphosphate + H+ -> 1-hydroxy-2-methyl-2-(E)-butenyl 4-diphosphate + H2O  (cytosol)
   Genes: WP_058735049.1

Genes: WP_058735998.1, WP_058735049.1

Subsystem: Polyprenyl Metabolism